Reactions with no subsystem in an organism or community that the file does not name (part 1 of 3)
Subsystem of alpha_day_RS_test_DM (Subasree514/Flux_Simulations), a genome-scale metabolic model of an organism or community that the file does not name. It holds 816 reactions.

1. 1.1.1.178-RXN
   2-METHYL-3-HYDROXY-BUTYRYL-COA + NAD → 2-METHYL-ACETO-ACETYL-COA + NADH + H+  (compartment x)

2. 1.2.1.2-RXN:NIL
   Formate + NAD → CARBON-DIOXIDE + NADH  (mitochondrion)

3. ISOCITDEH-RXN:Isocitrate dehydrogenase (NADP+), EC 1.1.1.42
   NADP + THREO-DS-ISO-CITRATE ⇌ 2-KETOGLUTARATE + CARBON-DIOXIDE + NADPH  (mitochondrion)

4. 2OXOGLUTARATEDEH-RXN:NIL
   2-KETOGLUTARATE + CO-A + NAD → CARBON-DIOXIDE + NADH + SUC-COA  (mitochondrion)

5. RXN0-5224:NIL, EC 4.2.1.1
   CARBON-DIOXIDE + H2O ⇌ H2CO3 + H+  (mitochondrion)

6. METHYLCROTONYL-COA-CARBOXYLASE-RXN:Methylcrotonyl-CoA carboxylase, EC 6.4.1.4
   3-METHYL-CROTONYL-COA + ATP + H2CO3 → ADP + H+ + Pi + TRANS-3-METHYL-GLUTACONYL-COA  (mitochondrion)

7. METHYLGLUTACONYL-COA-HYDRATASE-RXN:Methylglutaconyl-CoA hydratase, EC 4.2.1.18
   TRANS-3-METHYL-GLUTACONYL-COA + H2O → 3-HYDROXY-3-METHYL-GLUTARYL-COA  (mitochondrion)

8. HYDROXYMETHYLGLUTARYL-COA-LYASE-RXN:Hydroxymethylglutaryl-CoA lyase, EC 4.1.3.4
   3-HYDROXY-3-METHYL-GLUTARYL-COA → 3-KETOBUTYRATE + ACETYL-COA  (mitochondrion)

9. CITSYN-RXN:Citrate (si)-synthase, EC 2.3.3.1
   ACETYL-COA + OXALACETIC_ACID + H2O → Citrate + CO-A + H+  (mitochondrion)

10. ACONITATEDEHYDR-RXN:Aconitate hydratase, EC 4.2.1.3
   Citrate ⇌ CIS-ACONITATE + H2O  (mitochondrion)

11. ACONITATEHYDR-RXN:NIL, EC 4.2.1.3
   CIS-ACONITATE + H2O ⇌ THREO-DS-ISO-CITRATE  (mitochondrion)

12. ISOCITRATE-DEHYDROGENASE-NAD+-RXN:Isocitrate dehydrogenase (NAD+), EC 1.1.1.41
   NAD + THREO-DS-ISO-CITRATE → 2-KETOGLUTARATE + CARBON-DIOXIDE + NADH  (mitochondrion)

13. ALANINE-AMINOTRANSFERASE-RXN:Alanine aminotransferase, EC 2.6.1.2
   2-KETOGLUTARATE + L-ALPHA-ALANINE ⇌ L-Glutamate + Pyruvate  (mitochondrion)

14. ASPAMINOTRANS-RXN:Aspartate aminotransferase, EC 2.6.1.1
   2-KETOGLUTARATE + L-ASPARTATE ⇌ L-Glutamate + OXALACETIC_ACID  (mitochondrion)

15. BRANCHED-CHAINAMINOTRANSFERILEU-RXN:Branched-chain amino acid aminotransferase, EC 2.6.1.42
   2-KETOGLUTARATE + L-Isoleucine ⇌ 2-KETO-3-METHYL-VALERATE + L-Glutamate  (mitochondrion)

16. 2KETO-3METHYLVALERATE-RXN:NIL
   2-KETO-3-METHYL-VALERATE + CO-A + NAD → 2-METHYL-BUTYRYL-COA + CARBON-DIOXIDE + NADH  (mitochondrion)

17. BRANCHED-CHAINAMINOTRANSFERLEU-RXN:Branched-chain amino acid aminotransferase, EC 2.6.1.42
   2-KETOGLUTARATE + L-Leucine ⇌ 2K-4CH3-PENTANOATE + L-Glutamate  (mitochondrion)

18. 2KETO-4METHYL-PENTANOATE-DEHYDROG-RXN:NIL
   2K-4CH3-PENTANOATE + CO-A + NAD → CARBON-DIOXIDE + ISOVALERYL-COA + NADH  (mitochondrion)

19. BRANCHED-CHAINAMINOTRANSFERVAL-RXN:Branched-chain amino acid aminotransferase, EC 2.6.1.42
   2-KETOGLUTARATE + L-Valine ⇌ 2-KETO-ISOVALERATE + L-Glutamate  (mitochondrion)

20. 1.2.1.25-RXN
   2-KETO-ISOVALERATE + CO-A + NAD → CARBON-DIOXIDE + ISOBUTYRYL-COA + NADH  (mitochondrion)

21. CYSTEINE-AMINOTRANSFERASE-RXN
   2-KETOGLUTARATE + L-Cysteine ⇌ 3-MERCAPTO-PYRUVATE + L-Glutamate  (mitochondrion)

22. MercaptoPyruvateSulfurtransferase_m
   3-MERCAPTO-PYRUVATE + GSH → S-sulfanylglutathione + Pyruvate  (mitochondrion)

23. RXN-13161
   S-sulfanylglutathione + OXYGEN-MOLECULE + H2O → GSH + 2 H+ + Sulfite  (mitochondrion)

24. 1.8.5.1-RXN:Glutathione dehydrogenase (ascorbate)
   2 GSH + L-DEHYDRO-ASCORBATE → L-Ascorbate + OXIDIZED-GLUTATHIONE  (mitochondrion)

25. L-ASCORBATE-PEROXIDASE-RXN:L-ascorbate peroxidase, EC 1.11.1.11
   L-Ascorbate + HYDROGEN-PEROXIDE → L-DEHYDRO-ASCORBATE + 2 H2O  (mitochondrion)

26. GLUTATHIONE-REDUCT-NADPH-RXN:Glutathione reductase (NADPH), EC 1.8.1.7
   NADPH + OXIDIZED-GLUTATHIONE + H+ → 2 GSH + NADP  (mitochondrion)

27. S-Sulfanylglutathione Anion formation,Mitochondrial
   GSH + Sulfur ⇌ S-sulfanylglutathione  (mitochondrion)

28. Sulfur dioxygenase,Mitochondrial, EC 1.13.11.18
   H2O + S-sulfinatoglutathione ⇌ GSH + 3 H+ + Sulfite  (mitochondrion)

29. h2s:gthox,Mitochondrial
   GSH + S-sulfanylglutathione ⇌ OXIDIZED-GLUTATHIONE + H+ + H2S  (mitochondrion)

30. Bifunctional L-3-cyanoalanine synthase,Mitochondrial, EC 4.4.1.9
   L-Cysteine + Hydrogen Cyanide ⇌ H+ + L-3-Cyanoalanine + H2S  (mitochondrion)

31. Hydrogen sulfide dissociation,Mitochondrial
   H2S ⇌ H+ + Hydrosulfide  (mitochondrion)

32. Sulfide from hydrogen sulfide,Mitochondrial
   Hydrosulfide ⇌ H+ + Sulfide  (mitochondrion)

33. Cysteine synthase,Mitochondrial, EC 2.5.1.47
   H2S + O-Acetyl-L-serine ⇌ Acetate + L-Cysteine + H+  (mitochondrion)

34. Phospholipid hydroperoxide glutathione peroxidase 1, chloroplastic, EC 1.11.1.12
   2 GSH + 13(S)-HpOTre → OXIDIZED-GLUTATHIONE + H2O + 13(S)-HOTrE(α)  (mitochondrion)

35. Phospholipid hydroperoxide glutathione peroxidase 1, chloroplastic, EC 1.11.1.12
   2 GSH + 9(S)-HpOTre → OXIDIZED-GLUTATHIONE + H2O + (+/-)9-HOTE  (mitochondrion)

36. Phospholipid hydroperoxide glutathione peroxidase 1, chloroplastic, EC 1.11.1.12
   2 GSH + (9S)-HPODE → OXIDIZED-GLUTATHIONE + H2O + 9(S)-HODE  (mitochondrion)

37. Phospholipid hydroperoxide glutathione peroxidase 1, chloroplastic, EC 1.11.1.12
   2 GSH + (13S)-HPODE → OXIDIZED-GLUTATHIONE + H2O + 13(S)-HODE  (mitochondrion)

38. Glutathione Peroxidase,Mitochondrial, EC 1.11.1.9
   2 GSH + HYDROGEN-PEROXIDE → OXIDIZED-GLUTATHIONE + 2 H2O  (mitochondrion)

39. SULFITE-OXIDASE-RXN:Sulfite oxidase, EC 1.8.3.1
   OXYGEN-MOLECULE + Sulfite + H2O → HYDROGEN-PEROXIDE + Sulfate  (mitochondrion)

40. fe2:h2o2,Mitochondrial
   HYDROGEN-PEROXIDE + Iron (Fe2+) → FeIII + Hydroxide Ion + Hydroxyl Radical  (mitochondrion)

41. h2o2:oh_rad,Mitochondrial
   HYDROGEN-PEROXIDE + Hydroxyl Radical ⇌ H2O + Hydroperoxyl Radical  (mitochondrion)

42. Hydroperoxyl formation,Mitochondrial
   H+ + SUPER-OXIDE ⇌ Hydroperoxyl Radical  (mitochondrion)

43. fe3:o2s,Mitochondrial
   FeIII + SUPER-OXIDE → OXYGEN-MOLECULE + Iron (Fe2+)  (mitochondrion)

44. NADPHoxm_tx
   NADPH + 0.5 OXYGEN-MOLECULE + H+ → NADP + H2O  (mitochondrion)

45. RXN-6884:NIL
   OXYGEN-MOLECULE + 4 H+ + 4 Reduced_Ferroproteins → 4 Oxidized_Ferroproteins + 2 H2O  (mitochondrion)

46. NO synthesis from Arginine,Mitochondrial, EC 1.14.13.39
   2 L-Arginine + 3 NADPH + 4 OXYGEN-MOLECULE + H+ → 2 L-CITRULLINE + 3 NADP + 4 H2O + 2 Nitric oxide  (mitochondrion)

47. no- formation,Mitochondrial
   Peroxynitrite ⇌ OXYGEN-MOLECULE + Nitric oxide anion  (mitochondrion)

48. Sulfur dioxygenase,Mitochondrial
   OXYGEN-MOLECULE + S-sulfanylglutathione → S-sulfinatoglutathione  (mitochondrion)

49. cu:h2o2,Mitochondrial
   HYDROGEN-PEROXIDE + Cu+ → Hydroxide Ion + Hydroxyl Radical + Cu2+  (mitochondrion)

50. cu2:o2s,Mitochondrial
   Cu2+ + SUPER-OXIDE → OXYGEN-MOLECULE + Cu+  (mitochondrion)

51. Haber-Weiss reaction,Mitochondrial
   HYDROGEN-PEROXIDE + SUPER-OXIDE → OXYGEN-MOLECULE + Hydroxide Ion + Hydroxyl Radical  (mitochondrion)

52. Catalase,Mitochondrial, EC 1.11.1.6
   2 HYDROGEN-PEROXIDE → OXYGEN-MOLECULE + 2 H2O  (mitochondrion)

53. PYRUVDEH-RXN:NIL, EC 1.2.1.-
   CO-A + NAD + Pyruvate → ACETYL-COA + CARBON-DIOXIDE + NADH  (mitochondrion)

54. RXN-6902:NIL, EC 2.6.1.19
   4-AMINO-BUTYRATE + Pyruvate → L-ALPHA-ALANINE + SUCC-S-ALD  (mitochondrion)

55. SUCCINATE-SEMIALDEHYDE-DEHYDROGENASE-RXN:Succinate-semialdehyde dehydrogenase, EC 1.2.1.24
   NAD + SUCC-S-ALD + H2O → NADH + 2 H+ + Succinate  (mitochondrion)

56. Thiosulfate/3-mercaptopyruvate sulfurtransferase,Mitochondrial, EC 2.8.1.2
   3-MERCAPTO-PYRUVATE + Reduced Thioredoxin → Pyruvate + H2S + Oxidized Thioredoxin  (mitochondrion)

57. GLUTAMATE-DEHYDROGENASE-RXN:Glutamate dehydrogenase, EC 1.4.1.2
   L-Glutamate + NAD + H2O → 2-KETOGLUTARATE + NH3 + NADH + H+  (mitochondrion)

58. GABATRANSAM-RXN:4-aminobutyrate aminotransferase, EC 2.6.1.19
   2-KETOGLUTARATE + 4-AMINO-BUTYRATE → L-Glutamate + SUCC-S-ALD  (mitochondrion)

59. GLUTAMINESYN-RXN:Glutamate--ammonia ligase, EC 6.3.1.2
   NH3 + ATP + L-Glutamate → ADP + L-Glutamine + H+ + Pi  (mitochondrion)

60. ORNITHINE-GLU-AMINOTRANSFORASE-RXN:Ornithine--oxo-acid aminotransferase, EC 2.6.1.13
   2-KETOGLUTARATE + L-ORNITHINE ⇌ L-Glutamate + L GLUTAMATE GAMMA SEMIALDEHYDE  (mitochondrion)

61. Acetylornithine aminotransferase, Mitochondrial, EC 2.6.1.11
   L-Glutamate + N-acetyl-L-glutamate-5-semialdehyde ⇌ 2-KETOGLUTARATE + N(2)-Acetyl-L-Ornithine  (mitochondrion)

62. glutamate N-acetyltransferase, Mitochondria, EC 2.3.1.35
   L-Glutamate + N(2)-Acetyl-L-Ornithine → L-ORNITHINE + ACETYL-GLU  (mitochondrion)

63. SPONTPRO-RXN:NIL
   L GLUTAMATE GAMMA SEMIALDEHYDE ⇌ L-DELTA-PYRROLINE_5-CARBOXYLATE + H+ + H2O  (mitochondrion)

64. PYRROLINECARBDEHYDROG-RXN:NIL, EC 1.2.1.88
   L-DELTA-PYRROLINE_5-CARBOXYLATE + NADP + 2 H2O → L-Glutamate + NADPH + H+  (mitochondrion)

65. MALATE-DEH-RXN:Malate dehydrogenase, EC 1.1.1.37
   L-Malate + NAD ⇌ NADH + OXALACETIC_ACID + H+  (mitochondrion)

66. 2-KETO-ADIPATE-DEHYDROG-RXN:NIL
   2K-ADIPATE + CO-A + NAD → CARBON-DIOXIDE + GLUTARYL-COA + NADH  (mitochondrion)

67. METHYLACETOACETYLCOATHIOL-RXN:Acetyl-CoA C-acyltransferase, EC 2.3.1.9
   2-METHYL-ACETO-ACETYL-COA + CO-A → ACETYL-COA + PROPIONYL-COA  (mitochondrion)

68. RXN-11213
   CH3-MALONATE-S-ALD + CO-A + NAD + H2O → H2CO3 + NADH + PROPIONYL-COA + H+  (mitochondrion)

69. RXN-9958
   CO-A + MALONATE-S-ALD + NAD → ACETYL-COA + CARBON-DIOXIDE + NADH  (mitochondrion)

70. SUCCCOASYN-RXN:Succinate--CoA ligase (ADP-forming), EC 6.2.1.5
   ADP + Pi + SUC-COA → ATP + CO-A + Succinate  (mitochondrion)

71. SUCCINATE_COA_LIGASE_GDP_FORMING_RXN_m
   GDP + Pi + SUC-COA → CO-A + GTP + Succinate  (mitochondrion)

72. SUCCINYL-COA-HYDROLASE-RXN:Succinyl-CoA hydrolase, EC 3.1.2.3
   SUC-COA + H2O → CO-A + H+ + Succinate  (mitochondrion)

73. 3-HYDROXYPROPIONATE-DEHYDROGENASE-RXN:NIL, EC 1.1.1.59
   3-HYDROXY-PROPIONATE + NAD → MALONATE-S-ALD + NADH + H+  (mitochondrion)

74. 3.2.1.48-RXN:NIL, EC 3.2.1.26
   Sucrose + H2O → FRU + beta-D-Glucose  (vacuole)

75. ACONITATEDEHYDR-RXN:Aconitate hydratase, EC 4.2.1.3
   Citrate ⇌ CIS-ACONITATE + H2O  (cytosol)

76. ACONITATEHYDR-RXN:NIL, EC 4.2.1.3
   CIS-ACONITATE + H2O ⇌ THREO-DS-ISO-CITRATE  (cytosol)

77. ISOCITDEH-RXN:Isocitrate dehydrogenase (NADP+), EC 1.1.1.42
   NADP + THREO-DS-ISO-CITRATE ⇌ 2-KETOGLUTARATE + CARBON-DIOXIDE + NADPH  (cytosol)

78. 1.5.1.8-RXN
   2-KETOGLUTARATE + L-Lysine + NADPH + H+ → NADP + Saccharopine + H2O  (cytosol)

79. 1.5.1.9-RXN
   NAD + Saccharopine + H2O → Allysine + L-Glutamate + NADH + H+  (cytosol)

80. ALLYSINE-DEHYDROG-RXN:NIL, EC 1.2.1.31
   Allysine + NAD + H2O → L-2-aminoadipate + NADH + 2 H+  (cytosol)

81. 2-AMINOADIPATE-AMINOTRANSFERASE-RXN:2-aminoadipate aminotransferase, EC 2.6.1.39
   2-KETOGLUTARATE + L-2-aminoadipate → 2K-ADIPATE + L-Glutamate  (cytosol)

82. ALANINE-AMINOTRANSFERASE-RXN:Alanine aminotransferase, EC 2.6.1.2
   2-KETOGLUTARATE + L-ALPHA-ALANINE ⇌ L-Glutamate + Pyruvate  (cytosol)

83. ASPAMINOTRANS-RXN:Aspartate aminotransferase, EC 2.6.1.1
   2-KETOGLUTARATE + L-ASPARTATE ⇌ L-Glutamate + OXALACETIC_ACID  (cytosol)

84. AraCoreBiomass
   0.0963597 4-AMINO-BUTYRATE [cytosol] + 0.88 CAII [vacuole] + 5.24035 CELLULOSE [cytosol] + 0.263721 Citrate [cytosol] + 0.00569181 Fumarate [cytosol] + 0.348854 L-Glutamine [cytosol] + 0.317162 L-Glutamate [cytosol] + 0.352527 GLYCEROL-3P [cytosol] + 1.8 KI [vacuole] + 0.455158 L-ALPHA-ALANINE [cytosol] + 0.0936481 L-ASPARTATE [cytosol] + 0.429659 L-Malate [cytosol] + 0.58 MGII [vacuole] + 0.771152 Palmitate [cytosol] + 0.737378 STARCH [compartment p] + 0.140571 Sucrose [cytosol] + 0.066457 Succinate [cytosol] + 1.13494 XYLAN [cytosol] + 0.45611 pALA [cytosol] + 0.248709 pARG [cytosol] + 0.244231 pASN [cytosol] + 0.244231 pASP [cytosol] + 0.29439 pGLN [cytosol] + 0.29439 pGLU [cytosol] + 0.206566 pGLY [cytosol] + 0.0787758 pHIS [cytosol] + 0.164931 pILE [cytosol] + 0.359404 pLEU [cytosol] + 0.256442 pLYS [cytosol] + 0.108684 pMET [cytosol] + 0.237379 pPHE [cytosol] + 0.364526 pSER [cytosol] + 0.206566 pTHR [cytosol] + 0.165404 pTYR [cytosol] + 0.312042 pVAL [cytosol] →

85. GLURS-RXN:Glutamate--tRNA ligase, EC 6.1.1.17
   ATP + L-Glutamate + GLT_tRNAs + H+ → AMP + Charged GLT tRNAs + PPi  (cytosol)

86. pGLU_biomass
   Charged GLT tRNAs + Protein polymerisation cost + Protein processing cost + Protein tranlocation cost + H2O → GLT_tRNAs + 2 H+ + pGLU  (cytosol)

87. GLUTAMINESYN-RXN:Glutamate--ammonia ligase, EC 6.3.1.2
   NH3 + ATP + L-Glutamate → ADP + L-Glutamine + H+ + Pi  (cytosol)

88. GLUTAMINE--TRNA-LIGASE-RXN:Glutamine--tRNA ligase, EC 6.1.1.18
   ATP + L-Glutamine + GLN_tRNAs + H+ → AMP + Charged GLN tRNAs + PPi  (cytosol)

89. pGLN_biomass
   Charged GLN tRNAs + Protein polymerisation cost + Protein processing cost + Protein tranlocation cost + H2O → GLN_tRNAs + 2 H+ + pGLN  (cytosol)

90. glutamine:oh_rad
   pGLN + Hydroxyl Radical → Glutamine radical  (cytosol)

91. GMP-SYN-GLUT-RXN:GMP synthetase (glutamine-hydrolysing), EC 6.3.5.2
   ATP + L-Glutamine + H2O + XANTHOSINE-5-PHOSPHATE → AMP + L-Glutamate + GMP + PPi + 2 H+  (cytosol)

92. GLUTDECARBOX-RXN:Glutamate decarboxylase, EC 4.1.1.15
   L-Glutamate + H+ → 4-AMINO-BUTYRATE + CARBON-DIOXIDE  (cytosol)

93. Phloem output
   0.00229703 4-AMINO-BUTYRATE [cytosol] + 0.00041867 L-Arginine [cytosol] + 0.00150495 L-Asparagine [cytosol] + 0.00041867 L-Cysteine [cytosol] + 0.0792079 FRU [cytosol] + 0.0693069 beta-D-Glucose [cytosol] + 0.0240792 L-Glutamine [cytosol] + 0.0124356 L-Glutamate [cytosol] + 0.000712871 Glycine [cytosol] + 0.00041867 L-Histidine [cytosol] + 0.00174257 L-Isoleucine [cytosol] + 0.00205941 L-Leucine [cytosol] + 0.00221782 L-Lysine [cytosol] + 0.00388119 L-ALPHA-ALANINE [cytosol] + 0.0060198 L-ASPARTATE [cytosol] + 0.00041867 L-Methionine [cytosol] + 0.00570297 L-Phenylalanine [cytosol] + 0.960396 H+ [extracellular space] + 0.00041867 L-Proline [cytosol] + 0.0039604 L-Serine [cytosol] + 0.732673 Sucrose [cytosol] + 0.00689109 L-Threonine [cytosol] + 0.00041867 L-Tryptophan [cytosol] + 0.00041867 L-Tyrosine [cytosol] + 0.00277228 L-Valine [cytosol] → 0.960396 H+ [cytosol]

94. RXN0-5224:NIL, EC 4.2.1.1
   CARBON-DIOXIDE + H2O ⇌ H2CO3 + H+  (cytosol)

95. PEPCARBOX-RXN:Phosphoenolpyruvate carboxylase, EC 4.1.1.31
   H2CO3 + PHOSPHO-ENOL-PYRUVATE → OXALACETIC_ACID + Pi  (cytosol)

96. MALATE-DEH-RXN:Malate dehydrogenase, EC 1.1.1.37
   L-Malate + NAD ⇌ NADH + OXALACETIC_ACID + H+  (cytosol)

97. PEPCARBOXYKIN-RXN:Phosphoenolpyruvate carboxykinase (ATP), EC 4.1.1.49
   ATP + OXALACETIC_ACID → ADP + CARBON-DIOXIDE + PHOSPHO-ENOL-PYRUVATE  (cytosol)

98. Peroxynitrite:co2
   CARBON-DIOXIDE + Peroxynitrite → Nitrosoperoxycarbonate  (cytosol)

99. 2PGADEHYDRAT-RXN:Phosphopyruvate hydratase, EC 4.2.1.11
   2-PG ⇌ PHOSPHO-ENOL-PYRUVATE + H2O  (cytosol)

100. PEPDEPHOS-RXN:Pyruvate kinase, EC 2.7.1.40
   ADP + PHOSPHO-ENOL-PYRUVATE + H+ → ATP + Pyruvate  (cytosol)

101. PYRUVATEORTHOPHOSPHATE-DIKINASE-RXN:Pyruvate,phosphate dikinase, EC 2.7.9.1
   ATP + Pyruvate + Pi → AMP + PHOSPHO-ENOL-PYRUVATE + PPi + H+  (cytosol)

102. Cystine lyase, Cytoplasmic, EC 4.4.1.35
   H2O + L-Cystine ⇌ NH3 + Pyruvate + Thiocysteine  (cytosol)

103. oh_rad:hco3
   H2CO3 + Hydroxyl Radical → H2O + Carbonate anion radical  (cytosol)

104. cys:co3_r
   pCYS + Carbonate anion radical → H2CO3 + L-Cysteine radical  (cytosol)

105. tyr:co3_r
   L-Tyrosine + Carbonate anion radical → H2CO3 + Tyrosine radical  (cytosol)

106. 3,3′-dityrosine formation
   L-Tyrosine + Tyrosine radical → 3,3′-dityrosine + Hydrogen radical  (cytosol)

107. 5,6-Dihydrothymine  formation
   2 Hydrogen radical + Thymine → 5,6-Dihydrothymine  (cytosol)

108. 5,6-dihydrocytosine formation
   2 Hydrogen radical + Cytosine → 5,6-Dihydrocytosine  (cytosol)

109. 5,6-Dihydrouracil formation
   H2O + 5,6-Dihydrocytosine → Ammonia + 5,6-Dihydrouracil  (cytosol)

110. 3-Nitrotyrosine formation
   Nitrogen Dioxide Radical + Tyrosine radical → 3-nitro-L-tyrosine  (cytosol)

111. 3-Nitrosotyrosine formation
   Tyrosine radical + Nitric Oxide ⇌ Nitrosotyrosine  (cytosol)

112. 3,4′-dihydroxyphenylalanine (DOPA) formation
   Tyrosine radical + Hydroxyl Radical → 3,4-dihydroxyphenylalanine  (cytosol)

113. tyr L r:Ash
   Tyrosine radical + L-Ascorbate → L-Tyrosine + Monodehydroascorbate  (cytosol)

114. Ascorbate with Superoxide,Cytoplasmic
   SUPER-OXIDE + L-Ascorbate ⇌ OOH- + Monodehydroascorbate  (cytosol)

115. Monodehydroascorbate reductase,Cytosolic, EC 1.6.5.4
   NADPH + H+ + 2 Monodehydroascorbate → NADP + 2 L-Ascorbate  (cytosol)

116. ascb:co3_r
   Carbonate anion radical + L-Ascorbate → H2CO3 + Monodehydroascorbate  (cytosol)

117. Ascorbate peroxidase,Cytosolic, EC 1.11.1.11
   HYDROGEN-PEROXIDE + L-Ascorbate → 2 H2O + L-DEHYDRO-ASCORBATE  (cytosol)

118. Dehydroascorbate reductase,cytosolic, EC 1.8.5.1
   2 GSH + L-DEHYDRO-ASCORBATE → L-Ascorbate + OXIDIZED-GLUTATHIONE  (cytosol)

119. Glutathione Oxidoreductase,Cytosolic, EC 1.8.1.7
   NADPH + H+ + OXIDIZED-GLUTATHIONE → NADP + 2 GSH  (cytosol)

120. Gamma-glutamylcyclotransferase 2-2,Cytoplasmic, EC 4.3.2.7
   GSH → 5-Oxoprolinate + L-Cysteinylglycine  (cytosol)

121. 5-oxoprolinase,Cytoplasmic, EC 3.5.2.9
   ATP + 2 H2O + 5-Oxoprolinate → ADP + L-Glutamate + H+ + Pi  (cytosol)

122. GLUTKIN-RXN:Glutamate 5-kinase, EC 2.7.2.11
   ATP + L-Glutamate → ADP + L-GLUTAMATE-5-P  (cytosol)

123. GLUTSEMIALDEHYDROG-RXN, EC 1.2.1.41
   L-GLUTAMATE-5-P + NADPH + H+ → L-GLUTAMATE-GAMMA-SEMIALDEHYDE_c + NADP + Pi  (cytosol)

124. SPONTPRO-RXN:NIL
   L-GLUTAMATE-GAMMA-SEMIALDEHYDE_c ⇌ L-DELTA1-PYRROLINE-5-CARBOXYLATE_c + H2O  (cytosol)

125. PYRROLINECARBREDUCT-RXN:Pyrroline-5-carboxylate reductase, EC 1.5.1.2
   L-DELTA1-PYRROLINE-5-CARBOXYLATE_c + NADPH + H+ → NADP + L-Proline  (cytosol)

126. PYRROLINECARBREDUCT-RXN:Pyrroline-5-carboxylate reductase, EC 1.5.1.2
   L-DELTA1-PYRROLINE-5-CARBOXYLATE_c + NADH + H+ → NAD + L-Proline  (cytosol)

127. Oxoproline formation
   L-GLUTAMATE-5-P → H+ + Pi + 5-Oxoprolinate  (cytosol)

128. TYROSINE-AMINOTRANSFERASE-RXN:Tyrosine aminotransferase, EC 2.6.1.5
   2-KETOGLUTARATE + L-Tyrosine ⇌ L-Glutamate + P-HYDROXY-PHENYLPYRUVATE  (cytosol)

129. 4-HYDROXYPHENYLPYRUVATE-DIOXYGENASE-RXN:NIL, EC 1.13.11.27
   OXYGEN-MOLECULE + P-HYDROXY-PHENYLPYRUVATE → CARBON-DIOXIDE + Homogentisate  (cytosol)

130. HOMOGENTISATE-12-DIOXYGENASE-RXN:Homogentisate 1,2-dioxygenase, EC 1.13.11.5
   Homogentisate + OXYGEN-MOLECULE → 4-MALEYL-ACETOACETATE + H+  (cytosol)

131. MALEYLACETOACETATE-ISOMERASE-RXN:Maleylacetoacetate isomerase, EC 5.2.1.2
   4-MALEYL-ACETOACETATE → 4-FUMARYL-ACETOACETATE  (cytosol)

132. FUMARYLACETOACETASE-RXN:Fumarylacetoacetase, EC 3.7.1.2
   4-FUMARYL-ACETOACETATE + H2O → ACETOACETATE + Fumarate + H+  (cytosol)

133. FUMHYDR-RXN:Fumarate hydratase, EC 4.2.1.2
   Fumarate + H2O ⇌ L-Malate  (cytosol)

134. MALIC-NADP-RXN:Malate dehydrogenase (oxaloacetate decarboxylating) (NADP+), EC 1.1.1.40
   L-Malate + NADP → CARBON-DIOXIDE + NADPH + Pyruvate  (cytosol)

135. Cytosolic nonspecific dipeptidase,Cytoplasmic, EC 3.4.13.18
   H2O + L-Cysteinylglycine → L-Cysteine + Glycine  (cytosol)

136. LCYSDESULF-RXN:NIL, EC 4.4.1.1
   L-Cysteine + H2O → NH3 + H2S + Pyruvate  (cytosol)

137. ACSERLY-RXN:Cysteine synthase, EC 2.5.1.47
   O-Acetyl-L-serine + H2S → Acetate + L-Cysteine + H+  (cytosol)

138. Bifunctional cystathionine gamma-lyase, Cytoplasmic, EC 4.4.1.1
   H2O + L-Cystathionine ⇌ NH3 + L-Cysteine + 2-Oxobutanoate  (cytosol)

139. Cysteine synthase,Cytoplasmic, EC 4.4.1.9
   L-Cysteine + Hydrogen Cyanide ⇌ H2S + H+ + L-3-Cyanoalanine  (cytosol)

140. RS_198
   H2S + H+ + Sulfite ⇌ H2 + Thiosulfate  (cytosol)

141. Trithionate thiosulfohydrolase
   H2O + trithionate ⇌ H+ + Sulfate + Thiosulfate  (cytosol)

142. Thiosulfate/3-mercaptopyruvate sulfurtransferase 2,Cytoplasmic, EC 2.8.1.1
   Thiosulfate + Hydrogen Cyanide → 2 H+ + Sulfite + Thiocyanate  (cytosol)

143. Thiocyanate methyltransferase 1,Cytoplasmic
   S-ADENOSYLMETHIONINE + Thiocyanate ⇌ ADENOSYL-HOMO-CYS + Methyl thiocyanate  (cytosol)

144. ADENOSYLHOMOCYSTEINASE-RXN:Adenosylhomocysteinase, EC 3.3.1.1
   ADENOSYL-HOMO-CYS + H2O → Adenosine + HOMO-CYS  (cytosol)

145. ADENOSINE-KINASE-RXN:Adenosine kinase, EC 2.7.1.20
   Adenosine + ATP → ADP + AMP + H+  (cytosol)

146. HOMOCYSMETB12-RXN:5-methyltetrahydrofolate--homocysteine S-methyltransferase, EC 2.1.1.13
   5-METHYL-THF + HOMO-CYS → L-Methionine + Tetrahydrofolate  (cytosol)

147. METHIONINE--TRNA-LIGASE-RXN:Methionine--tRNA ligase, EC 6.1.1.10
   ATP + L-Methionine + MET_tRNAs + H+ → AMP + Charged MET tRNAs + PPi  (cytosol)

148. pMET_biomass
   Charged MET tRNAs + Protein polymerisation cost + Protein processing cost + Protein tranlocation cost + H2O → MET_tRNAs + 2 H+ + pMET  (cytosol)

149. S-ADENMETSYN-RXN:Methionine adenosyltransferase, EC 2.5.1.6
   ATP + L-Methionine + H2O → PPi + Pi + S-ADENOSYLMETHIONINE  (cytosol)

150. 2.1.1.103-RXN
   PHOSPHORYL-ETHANOLAMINE + S-ADENOSYLMETHIONINE → ADENOSYL-HOMO-CYS + N-methylethanolamine phosphate + H+  (cytosol)

151. Probable thiol methyltransferase 2,Cytoplasmic, EC 2.1.1.9
   S-ADENOSYLMETHIONINE + Selenocysteine ⇌ ADENOSYL-HOMO-CYS + H+ + Se-Methyl-L-Selenocysteine  (cytosol)

152. Methyl halide transferase,Cytoplasmic, EC 2.1.1.165
   S-ADENOSYLMETHIONINE + Iodide ion ⇌ ADENOSYL-HOMO-CYS + Methyl iodide  (cytosol)

153. Methyl halide transferase,Cytoplasmic, EC 2.1.1.165
   S-ADENOSYLMETHIONINE + Bromide ion ⇌ ADENOSYL-HOMO-CYS + Methyl bromide  (cytosol)

154. Methyl halide transferase,Cytoplasmic, EC 2.1.1.165
   S-ADENOSYLMETHIONINE + Chloride ⇌ ADENOSYL-HOMO-CYS + Methyl chloride  (cytosol)

155. RXN-5642:NIL, EC 2.1.1.103
   N-methylethanolamine phosphate + S-ADENOSYLMETHIONINE → ADENOSYL-HOMO-CYS + N-dimethylethanolamine phosphate + H+  (cytosol)

156. RXN-5643:NIL, EC 2.1.1.103
   N-dimethylethanolamine phosphate + S-ADENOSYLMETHIONINE → ADENOSYL-HOMO-CYS + PHOSPHORYL-CHOLINE + H+  (cytosol)

157. RXN-1104, EC 2.1.1.68
   trans-caffeate + S-ADENOSYLMETHIONINE → ADENOSYL-HOMO-CYS + FERULIC-ACID + H+  (cytosol)

158. 6.2.1.34-RXN
   ATP + CO-A + FERULIC-ACID → AMP + FERULOYL-COA + PPi  (cytosol)

159. 1.2.1.44-cinnamoyl-CoA reductase
   FERULOYL-COA + NADPH + H+ → CO-A + NADP + CONIFERYL_ALDEHYDE  (cytosol)

160. 1.1.1.194-coniferyl-alcohol dehydrogenase
   CONIFERYL-ALCOHOL + NADP ⇌ NADPH + H+ + CONIFERYL_ALDEHYDE  (cytosol)

161. 4-COUMARATE--COA-LIGASE-RXN, EC 6.2.1.12
   ATP + COUMARATE + CO-A → AMP + PPi + P-COUMAROYL-COA  (cytosol)

162. 2.3.1.133-RXN
   P-COUMAROYL-COA + SHIKIMATE → CO-A + trans-5-O-(4-coumaroyl)shikimate  (cytosol)

163. ATP-CITRATE-PRO-S--LYASE-RXN:ATP-citrate (pro-S-)-lyase, EC 2.3.3.8
   ATP + Citrate + CO-A → ACETYL-COA + ADP + OXALACETIC_ACID + Pi  (cytosol)

164. HYPO IPP biosynthesis
   3 ACETYL-COA + 3 ATP + 2 NADPH + H2O → 3 ADP + CARBON-DIOXIDE + 3 CO-A + DELTA3-ISOPENTENYL-PP + 2 NADP + Pi  (cytosol)

165. RXN-2621, EC 2.3.1.-
   CAFFEOYLSHIKIMATE + CO-A → CAFFEOYL-COA + SHIKIMATE  (cytosol)

166. 2.1.1.104-caffeoyl-CoA O-methyltransferase
   CAFFEOYL-COA + S-ADENOSYLMETHIONINE → ADENOSYL-HOMO-CYS + FERULOYL-COA + H+  (cytosol)

167. SERINE-O-ACETTRAN-RXN:Serine O-acetyltransferase, EC 2.3.1.30
   ACETYL-COA + L-Serine → O-Acetyl-L-serine + CO-A  (cytosol)

168. RXN-2581, EC 1.14.13.36
   trans-5-O-(4-coumaroyl)shikimate + NADPH + OXYGEN-MOLECULE + H+ → CAFFEOYLSHIKIMATE + NADP + H2O  (cytosol)

169. RXN-1121
   FERULIC-ACID + NADPH + OXYGEN-MOLECULE + H+ → 5-HYDROXY-FERULIC-ACID + NADP + H2O  (cytosol)

170. met:co3_r
   L-Methionine + Carbonate anion radical → H2CO3 + Methionine radical  (cytosol)

171. Peptide methionine sulfoxide reductase,Cytosolic, EC 1.8.4.11
   L-Methionine + H2O + Oxidized Thioredoxin ⇌ Reduced Thioredoxin + L-Methionine (S)-S-oxide  (cytosol)

172. Thioredoxin peroxidase,Cytoplasmic, EC 1.11.1.24
   HYDROGEN-PEROXIDE + Reduced Thioredoxin → 2 H2O + Oxidized Thioredoxin  (cytosol)

173. Thiosulfate/3-mercaptopyruvate sulfurtransferase 2,Cytoplasmic, EC 2.8.1.2
   Reduced Thioredoxin + 3-MERCAPTO-PYRUVATE → H2S + Pyruvate + Oxidized Thioredoxin  (cytosol)

174. L-methionine sulfoxide formation
   L-Methionine + Singlet oxygen → L-Methionine (S)-S-oxide  (cytosol)

175. GLYOHMETRANS-RXN:NIL, EC 2.1.2.1
   L-Serine + Tetrahydrofolate ⇌ Glycine + METHYLENE-THF + H2O  (cytosol)

176. GLYCINE--TRNA-LIGASE-RXN:Glycine--tRNA ligase, EC 6.1.1.14
   ATP + Glycine + GLY_tRNAs + H+ → AMP + Charged GLY tRNAs + PPi  (cytosol)

177. pGLY_biomass
   Charged GLY tRNAs + Protein polymerisation cost + Protein processing cost + Protein tranlocation cost + H2O → GLY_tRNAs + 2 H+ + pGLY  (cytosol)

178. Glutathione synthetase, Cytoplasmic, EC 6.3.2.3
   ATP + Glycine + Gamma-L-Glutamyl-L-Cysteine → ADP + H+ + Pi + GSH  (cytosol)

179. S-(hydroxysulfenamide)glutathione formation
   Nitrosyl hydride + GSH → S-(hydroxysulfenamide)glutathione  (cytosol)

180. GSNHOH reaction
   S-(hydroxysulfenamide)glutathione + GSH → OXIDIZED-GLUTATHIONE + Hydroxylamine  (cytosol)

181. Glutathione oxidase,Cytoplasmic, EC 4.4.1.5
   GSH + Methylglyoxal → (R)-S-Lactoylglutathionate  (cytosol)

182. S-2-hydroxylacylglutathione hydrolase,Cytoplasmic, EC 3.1.2.6
   H2O + (R)-S-Lactoylglutathionate → H+ + GSH + (R)-Lactate  (cytosol)

183. Glutathione Peroxidase,Cytosolic, EC 1.11.1.9
   HYDROGEN-PEROXIDE + 2 GSH → 2 H2O + OXIDIZED-GLUTATHIONE  (cytosol)

184. no:gthrd,Cytoplasmic
   Nitrosonium + GSH ⇌ S-Nitrosoglutathione  (cytosol)

185. S-(hydroxysulfenamide)glutathione formation
   NADH + S-Nitrosoglutathione → NAD + S-(hydroxysulfenamide)glutathione  (cytosol)

186. Phospholipid hydroperoxide glutathione peroxidase 1, Cytoplasmic, EC 1.11.1.12
   13(S)-HpOTre + 2 GSH → H2O + 13(S)-HOTrE(α) + OXIDIZED-GLUTATHIONE  (cytosol)

187. Phospholipid hydroperoxide glutathione peroxidase 1,Cytoplasmic, EC 1.11.1.12
   9(S)-HpOTre + 2 GSH → H2O + (+/-)9-HOTE + OXIDIZED-GLUTATHIONE  (cytosol)

188. Phospholipid hydroperoxide glutathione peroxidase 1, Cytoplasmic, EC 1.11.1.12
   (9S)-HPODE + 2 GSH → H2O + 9(S)-HODE + OXIDIZED-GLUTATHIONE  (cytosol)

189. Phospholipid hydroperoxide glutathione peroxidase 1, Cytoplasmic, EC 1.11.1.12
   2 GSH + (13S)-HPODE → H2O + 13(S)-HODE + OXIDIZED-GLUTATHIONE  (cytosol)

190. tyr L r:Gsh
   H+ + Tyrosine radical + GSH → L-Tyrosine + Radicals from Glutathione  (cytosol)

191. TYROSINE--TRNA-LIGASE-RXN:Tyrosine--tRNA ligase, EC 6.1.1.1
   ATP + H+ + L-Tyrosine + TYR_tRNAs → AMP + Charged TYR tRNAs + PPi  (cytosol)

192. pTYR_biomass
   Charged TYR tRNAs + Protein polymerisation cost + Protein processing cost + Protein tranlocation cost + H2O → 2 H+ + TYR_tRNAs + pTYR  (cytosol)

193. tyrosine:oh
   pTYR + Hydroxyl Radical → Tyrosine radical  (cytosol)

194. Repair of tyrosine radical
   H+ + SUPER-OXIDE + Tyrosine radical → OXYGEN-MOLECULE + L-Tyrosine  (cytosol)

195. MYO-INOSITOL-OXYGENASE-RXN:Myo-inositol oxygenase, EC 1.13.99.1
   MYO-INOSITOL + OXYGEN-MOLECULE → GLUCURONATE + H+ + H2O  (cytosol)

196. GLUCURONOKINASE-RXN:Glucuronokinase, EC 2.7.1.43
   ATP + GLUCURONATE → ADP + alpha-D-glucuronate 1-phosphate + H+  (cytosol)

197. 2.7.7.44-RXN:Glucuronate-1-phosphate uridylyltransferase
   alpha-D-glucuronate 1-phosphate + H+ + UTP ⇌ PPi + UDP-GLUCURONATE  (cytosol)

198. UDP-GLUCURONATE-DECARBOXYLASE-RXN:NIL, EC 4.1.1.35
   H+ + UDP-GLUCURONATE → CARBON-DIOXIDE + UDP-D-XYLOSE  (cytosol)

199. NADPHoxc_tx
   NADPH + 0.5 OXYGEN-MOLECULE + H+ → NADP + H2O  (cytosol)

200. RXN0-1483:Ferroxidase, EC 1.16.3.1
   4 FeII + OXYGEN-MOLECULE + 4 H+ → 4 FeIII + 2 H2O  (cytosol)

201. FERRIC-CHELATE-REDUCTASE-RXN:Ferric-chelate reductase, EC 1.16.1.7
   2 FeIII + NADH → 2 FeII + NAD + H+  (cytosol)

202. RXN_12541_c
   2 FeII + 2 OXYGEN-MOLECULE → 2 FeIII + 2 SUPER-OXIDE  (cytosol)

203. SUPEROX-DISMUT-RXN:Superoxide dismutase, EC 1.15.1.1
   2 H+ + 2 SUPER-OXIDE → HYDROGEN-PEROXIDE + OXYGEN-MOLECULE  (cytosol)

204. RXN66-1:NIL, EC 1.11.1.6
   Ethanol + HYDROGEN-PEROXIDE → Acetaldehyde + 2 H2O  (cytosol)

205. ALCOHOL-DEHYDROG-RXN:NIL, EC 1.1.1.1
   Ethanol + NAD ⇌ Acetaldehyde + NADH + H+  (cytosol)

206. RXN66-3:NIL, EC 1.2.1.3
   Acetaldehyde + NAD + H2O → Acetate + NADH + 2 H+  (cytosol)

207. Aldehyde oxidase, Cytosolic, EC 1.2.3.7
   OXYGEN-MOLECULE + H2O + Indole-3-acetaldehyde ⇌ HYDROGEN-PEROXIDE + Indole-3-acetate  (cytosol)

208. RXN-1103, EC 1.14.13.-
   COUMARATE + NADPH + OXYGEN-MOLECULE + H+ → trans-caffeate + NADP + H2O  (cytosol)

209. TRANS-CINNAMATE-4-MONOOXYGENASE-RXN, EC 1.14.13.11
   cinnamate + NADPH + OXYGEN-MOLECULE + H+ → COUMARATE + NADP + H2O  (cytosol)

210. sulfhydryl radical
   OXYGEN-MOLECULE + Sulfhydryl Radical ⇌ H+ + sulfur dioxide anion radical  (cytosol)

211. NADH oxidase,Membrane, EC 1.6.3.1
   NADH + OXYGEN-MOLECULE + H+ → HYDROGEN-PEROXIDE + NAD  (cytosol) Closed in the default model.

212. NADPH oxidase,Membrane, EC 1.6.3.1
   NADPH + OXYGEN-MOLECULE + H+ → HYDROGEN-PEROXIDE + NADP  (cytosol) Closed in the default model.

213. Lipoxygenase 2,Cytoplasmic, EC 1.13.11.12
   OXYGEN-MOLECULE + H+ + Octadecadienoate → (13S)-HPODE  (cytosol)

214. Lipoxygenase 2,Cytoplasmic, EC 1.13.11.58
   OXYGEN-MOLECULE + H+ + LINOLENIC_ACID → 13(S)-HpOTre  (cytosol)

215. Linoleate 9S-lipoxygenase 1,Cytoplasmic, EC 1.13.11.58
   OXYGEN-MOLECULE + H+ + LINOLENIC_ACID → 9(S)-HpOTre  (cytosol)

216. Linolenate hydroperoxide reaction, Cytoplasmic
   OXYGEN-MOLECULE + 9(S)-HpOTre → 9,16-DiHpOTrE  (cytosol)

217. Linoleate 9S-lipoxygenase 1,Cytoplasmic
   OXYGEN-MOLECULE + H+ + Octadecadienoate → (9S)-HPODE  (cytosol)

218. Linoleate hydroperoxide reaction, Cytoplasmic
   H2O + (9S)-HPODE → 9(S),10(S),13(S)-TriHOME  (cytosol)

219. o2s reaction
   OXYGEN-MOLECULE + Semiubiquinone ⇌ SUPER-OXIDE + UBIQUINONE  (cytosol)

220. Riboflavine_semiquinone:o2s
   SUPER-OXIDE + Riboflavin → OOH- + Riboflavine semiquinone (Oxidised)  (cytosol)

221. adenine radical cation:superoxide
   SUPER-OXIDE + Adenine cation radical → OXYGEN-MOLECULE + Adenine  (cytosol)

222. ade:oh_rad
   2 Hydroxyl Radical + Adenine → H2O + IsoGuanine  (cytosol)

223. RS_166
   Hydroxyl Radical + Adenine ⇌ Adenine OH-adduct  (cytosol)

224. HMR_9797
   H+ + H2O + Adenine → NH3 + Hypoxanthine  (cytosol)

225. xanthine dehydrogenase,Membrane, EC 1.17.1.4
   NAD + H2O + Hypoxanthine → NADH + H+ + Xanthine  (cytosol)

226. xanthine dehydrogenase,Membrane, EC 1.17.1.4
   NAD + H2O + Xanthine ⇌ NADH + H+ + Urate  (cytosol)

227. Peroxynitrate formation
   SUPER-OXIDE + Nitrogen Dioxide Radical → Peroxynitrate  (cytosol)

228. 3-Bromo tyrosine formation
   pTYR + Hypoborous acid → 3-Bromo tyrosine formation  (cytosol)

229. nad_r:o2
   NAD + Radicals from Glutathione → H+ + Nicotinamide Adenine Dinucleotide radical + GSH  (cytosol)

230. NO2_rad:Gthrd
   Nitrogen Dioxide Radical + GSH → Nitrite + Radicals from Glutathione  (cytosol)

231. Anaerobic nitrite reductase,Cytoplasmic, EC 1.7.2.-
   Nitrite + 2 H+ + ferrohemoglobin → H2O + ferrihemoglobin + Nitric Oxide  (cytosol)

232. hno2 formation
   Nitric Oxide + Hydroxyl Radical → HNO2  (cytosol)

233. no2:oh_rad
   Nitrite + Hydroxyl Radical → Nitrogen Dioxide Radical + Hydroxide Ion  (cytosol)

234. Tryptophan:no2_rad
   pTRP + Nitrogen Dioxide Radical → Nitrite + Tryptophan cation radical  (cytosol)

235. nadp_r:o2
   NADP + Radicals from Glutathione → H+ + Nicotinamide Adenine Dinucleotide radical + GSH  (cytosol)

236. 1.5.1.20-RXN:Methylenetetrahydrofolate reductase (NADPH)
   METHYLENE-THF + NADH + H+ → 5-METHYL-THF + NAD  (cytosol)

237. METHYLENETHFDEHYDROG-NADP-RXN:Methylenetetrahydrofolate dehydrogenase (NADP+), EC 1.5.1.5
   METHYLENE-THF + NADP → 5-10-METHENYL-THF + NADPH  (cytosol)

238. METHENYLTHFCYCLOHYDRO-RXN:Methenyltetrahydrofolate cyclohydrolase, EC 3.5.4.9
   5-10-METHENYL-THF + H2O → 10-FORMYL-THF + H+  (cytosol)

239. so3 reaction
   H+ + Sulfite ⇌ Bisulfite  (cytosol)

240. hydrated sulfur dioxide
   H2O + sulfur dioxide ⇌ H+ + Bisulfite  (cytosol)

241. Spontaneous reaction
   H2O + Thiosulfate → H2S + H+ + Sulfate  (cytosol)

242. ATP sulfurylase,Cytoplasmic, EC 2.7.7.4
   ATP + H+ + Sulfate ⇌ PPi + APS  (cytosol)

243. gua:co3_r
   Carbonate anion radical + Guanine → H2CO3 + guanine radical  (cytosol)

244. nad_r formation
   NAD + Carbonate anion radical → H2CO3 + Nicotinamide Adenine Dinucleotide radical  (cytosol)

245. nadp_r formation
   NADP + Carbonate anion radical → H2CO3 + Nicotinamide Adenine Dinucleotide radical  (cytosol)

246. GUANYL-KIN-RXN:Guanylate kinase, EC 2.7.4.8
   ATP + GMP → ADP + GDP  (cytosol)

247. gmp:oh_rad
   GMP + Hydroxyl Radical ⇌ Guanosine 5-monophosphate OH-adduct  (cytosol)

248. ADENYL-KIN-RXN:Adenylate kinase, EC 2.7.4.3
   AMP + ATP ⇌ 2 ADP  (cytosol)

249. ADENYL-KIN-RXN:Adenylate kinase, EC 2.7.4.3
   AMP + ATP ⇌ 2 ADP  (mitochondrion)

250. ADENYL-KIN-RXN:Adenylate kinase, EC 2.7.4.3
   AMP + ATP ⇌ 2 ADP  (compartment p)

251. AMP-DEAMINASE-RXN:NIL, EC 3.5.4.6
   AMP + H+ + H2O → NH3 + IMP  (cytosol)

252. IMP-DEHYDROG-RXN:NIL, EC 1.1.1.205
   IMP + NAD + H2O → NADH + H+ + XANTHOSINE-5-PHOSPHATE  (cytosol)

253. ARGINASE-RXN:Arginase, EC 3.5.3.1
   L-Arginine + H2O → L-ORNITHINE + Urea  (mitochondrion)

254. ASPARTATEKIN-RXN:Aspartate kinase, EC 2.7.2.4
   ATP + L-ASPARTATE → ADP + L-BETA-ASPARTYL-P  (compartment p)

255. ASPARTATE-SEMIALDEHYDE-DEHYDROGENASE-RXN:Aspartate-semialdehyde dehydrogenase, EC 1.2.1.11
   L-BETA-ASPARTYL-P + NADPH + H+ → L-ASPARTATE-SEMIALDEHYDE + NADP + Pi  (compartment p)

256. DIHYDRODIPICSYN-RXN:dihydrodipicolinate synthase, EC 4.2.1.52
   L-ASPARTATE-SEMIALDEHYDE + Pyruvate → 2-3-DIHYDRODIPICOLINATE + H+ + 2 H2O  (compartment p)

257. DIHYDROPICRED-RXN:Dihydrodipicolinate reductase, EC 1.3.1.26
   2-3-DIHYDRODIPICOLINATE + NADPH + H+ → DELTA1-PIPERIDEINE-2-6-DICARBOXYLATE + NADP  (compartment p)

258. RXN-7737:NIL, EC 2.6.1.-
   DELTA1-PIPERIDEINE-2-6-DICARBOXYLATE + L-Glutamate + H+ + H2O → 2-KETOGLUTARATE + LL-DIAMINOPIMELATE  (compartment p)

259. ASPAMINOTRANS-RXN:Aspartate aminotransferase, EC 2.6.1.1
   2-KETOGLUTARATE + L-ASPARTATE ⇌ L-Glutamate + OXALACETIC_ACID  (compartment p)

260. ACETYLORNTRANSAM-RXN:Acetylornithine aminotransferase, EC 2.6.1.11
   N-acetyl-L-glutamate 5-semialdehyde + L-Glutamate → 2-KETOGLUTARATE + N-ALPHA-ACETYLORNITHINE  (compartment p)

261. BRANCHED-CHAINAMINOTRANSFERILEU-RXN:Branched-chain amino acid aminotransferase, EC 2.6.1.42
   2-KETOGLUTARATE + L-Isoleucine ⇌ 2-KETO-3-METHYL-VALERATE + L-Glutamate  (compartment p)

262. ANTHRANSYN-RXN:Anthranilate synthase, EC 4.1.3.27
   Chorismate + L-Glutamine ⇌ Anthranilate + L-Glutamate + H+ + Pyruvate  (compartment p)

263. PRTRANS-RXN:Anthranilate phosphoribosyltransferase, EC 2.4.2.18
   N-5-PHOSPHORIBOSYL-ANTHRANILATE + PPi ⇌ Anthranilate + PRPP  (compartment p)

264. ATPPHOSPHORIBOSYLTRANS-RXN:NIL, EC 2.4.2.17
   ATP + PRPP → PHOSPHORIBOSYL-ATP + PPi  (compartment p)

265. HISTPRATPHYD-RXN:Phosphoribosyl-ATP pyrophosphatase, EC 3.6.1.31
   PHOSPHORIBOSYL-ATP + H2O → PHOSPHORIBOSYL-AMP + PPi + H+  (compartment p)

266. HISTCYCLOHYD-RXN:Phosphoribosyl-AMP cyclohydrolase, EC 3.5.4.19
   PHOSPHORIBOSYL-AMP + H2O → PHOSPHORIBOSYL-FORMIMINO-AICAR-P  (compartment p)

267. PRIBFAICARPISOM-RXN:N-(5'-phospho-D-ribosylformimino)-5-amino-1-(5''-phosphoribosyl)-4- imidazole carboxamide isomerase, EC 5.3.1.16
   PHOSPHORIBOSYL-FORMIMINO-AICAR-P → PHOSPHORIBULOSYL-FORMIMINO-AICAR-P  (compartment p)

268. GLUTAMIDOTRANS-RXN:NIL, EC 2.4.2.-
   L-Glutamine + PHOSPHORIBULOSYL-FORMIMINO-AICAR-P → AICAR + D-ERYTHRO-IMIDAZOLE-GLYCEROL-P + L-Glutamate + H+  (compartment p)

269. AICARTRANSFORM-RXN:Phosphoribosylaminoimidazolecarboxamide formyltransferase, EC 2.1.2.3
   10-FORMYL-THF + AICAR → PHOSPHORIBOSYL-FORMAMIDO-CARBOXAMIDE + Tetrahydrofolate  (compartment p)

270. IMPCYCLOHYDROLASE-RXN:NIL, EC 3.5.4.10
   PHOSPHORIBOSYL-FORMAMIDO-CARBOXAMIDE → IMP + H2O  (compartment p)

271. ADENYLOSUCCINATE-SYNTHASE-RXN:adenylosuccinate synthetase, EC 6.3.4.4
   GTP + IMP + L-ASPARTATE → Adenylosuccinate + GDP + 2 H+ + Pi  (compartment p)